One subsystem of Path2Models BMID000000142692, a genome-scale metabolic model of Borrelia afzelii HLJ01: 3 reactions and 3 genes.
The model assigns no subsystems; reactions are grouped by the KEGG pathway of their KEGG reaction, so a group may be only a fragment of its pathway. Arrows are two-way because the pipeline did not curate directions.

- H(+) + ADP + phosphate + UDP-N-acetylmuramoyl-L-alanyl-D-glutamate(4-) <-> UDP-N-acetylmuramoyl-L-alaninate(3-) + ATP + D-glutamate in the intracellular. UDP-N-acetylmuramoyl-L-alanine:D-glutamate ligase(ADP-forming) (EC 6.3.2.9), encoded by BafHLJ01_0641.
- L-glutamate <-> D-glutamate in the intracellular. glutamate racemase (EC 5.1.1.3), encoded by BafHLJ01_0103.
- H(+) + UDP-N-acetylmuramoyl-L-alaninate(3-) + ADP + phosphate <-> ATP + L-alanine zwitterion + UDP-N-acetyl-alpha-D-muramate in the intracellular. UDP-N-acetylmuramate:L-alanine ligase (ADP-forming) (EC 6.3.2.8), encoded by BafHLJ01_0902.

Genes: BafHLJ01_0902, BafHLJ01_0641, BafHLJ01_0103

Subsystem: D-Glutamine and D-glutamate metabolism